Cardiolipin Biosynthesis CL(14:1(9Z)/15:0/18:2(9Z,12Z)/20:0) (SMP0097175, PW098198)

Organism: Drosophila melanogaster
Category: Metabolite Pathway / Metabolic

Description:
Cardiolipin (CL) is an important component of the inner mitochondrial membrane where it constitutes about 20% of the total lipid composition. It is essential for the optimal function of numerous enzymes that are involved in mitochondrial energy metabolism (Wikipedia). Cardiolipin biosynthesis occurs mainly in the mitochondria, but there also exists an alternative synthesis route for CDP-diacylglycerol that takes place in the endoplasmic reticulum. This second route may supplement this pathway. All membrane-localized enzymes are coloured dark green in the image. First, dihydroxyacetone phosphate (or glycerone phosphate) from glycolysis is used by the cytosolic enzyme glycerol-3-phosphate dehydrogenase [NAD(+)] to synthesize sn-glycerol 3-phosphate. Second, the mitochondrial outer membrane enzyme glycerol-3-phosphate acyltransferase esterifies an acyl-group to the sn-1 position of sn-glycerol 3-phosphate to form 1-acyl-sn-glycerol 3-phosphate (lysophosphatidic acid or LPA). Third, the enzyme 1-acyl-sn-glycerol-3-phosphate acyltransferase converts LPA into phosphatidic acid (PA or 1,2-diacyl-sn-glycerol 3-phosphate) by esterifying an acyl-group to the sn-2 position of the glycerol backbone. PA is then transferred to the inner mitochondrial membrane to continue cardiolipin synthesis. Fourth, magnesium-dependent phosphatidate cytidylyltransferase catalyzes the conversion of PA into CDP-diacylglycerol. Fifth, CDP-diacylglycerol--glycerol-3-phosphate 3-phosphatidyltransferase synthesizes phosphatidylglycerophosphate (PGP). Sixth, phosphatidylglycerophosphatase and protein-tyrosine phosphatase dephosphorylates PGP to form phosphatidylglycerol (PG). Last, cardiolipin synthase catalyzes the synthesis of cardiolipin by transferring a phosphatidyl group from a second CDP-diacylglycerol to PG. It requires a divalent metal cation cofactor.

Reactions:
1. NADH + Dihydroxyacetone phosphate + Hydrogen Ion => NAD + Glycerol 3-phosphate; catalyst: Glycerol-3-phosphate dehydrogenase [NAD(+)], cytoplasmic (Gpdh)
2. Myristoleoyl-CoA + Glycerol 3-phosphate => Coenzyme A + LPA(14:1(9Z)/0:0); catalyst: BcDNA.GH07066 (mino)
3. Pentadecanoyl-CoA + LPA(14:1(9Z)/0:0) => Coenzyme A + PA(14:1(9Z)/15:0); catalyst: 1-acyl-sn-glycerol-3-phosphate acyltransferase (Agpat1)
4. Transport: PA(14:1(9Z)/15:0) [Mitochondrial Outer Membrane] => PA(14:1(9Z)/15:0) [Mitochondrial Inner Membrane]
5. Cytidine triphosphate + PA(14:1(9Z)/15:0) => CDP-DG(14:1(9Z)/15:0) + Pyrophosphate; catalyst: Phosphatidate cytidylyltransferase (CdsA-RA); EC 2.7.7.41
6. CDP-DG(14:1(9Z)/15:0) + Glycerol 3-phosphate => Cytidine monophosphate + PGP(14:1(9Z)/15:0); catalyst: CDP-diacylglycerol--glycerol-3-phosphate 3-phosphatidyltransferase (PL D); EC 2.7.8.5
7. Water + PGP(14:1(9Z)/15:0) => PG(14:1(9Z)/15:0) + Phosphate; catalyst: Phosphatidylglycerophosphatase and protein-tyrosine phosphatase 1 (PTPMT1)
8. PG(14:1(9Z)/15:0) + CDP-DG(18:2(9Z,12Z)/20:0) => Cytidine monophosphate + CL(14:1(9Z)/15:0/18:2(9Z,12Z)/20:0); catalyst: Probable cardiolipin synthase (CMP-forming) (CLS)

Linked pathways:
Glycolysis via Dihydroxyacetone phosphate

Proteins:
Phosphatidate cytidylyltransferase (CdsA-RA, B6IDT4); BcDNA.GH07066 (mino, Q9Y137); 1-acyl-sn-glycerol-3-phosphate acyltransferase (Agpat1, Q9VYJ4); Glycerol-3-phosphate dehydrogenase [NAD(+)], cytoplasmic (Gpdh, Q9VML0); CDP-diacylglycerol--glycerol-3-phosphate 3-phosphatidyltransferase (PL D, Q9VE36); Phosphatidylglycerophosphatase and protein-tyrosine phosphatase 1 (PTPMT1, Q9VCI6); Probable cardiolipin synthase (CMP-forming) (CLS, Q9VBN4)

Metabolites:
CDP-DG(14:1(9Z)/15:0); CDP-DG(18:2(9Z,12Z)/20:0); CL(14:1(9Z)/15:0/18:2(9Z,12Z)/20:0); Coenzyme A; Cytidine monophosphate; Cytidine triphosphate; Dihydroxyacetone phosphate; Glycerol 3-phosphate; Hydrogen Ion; LPA(14:1(9Z)/0:0); Myristoleoyl-CoA; NAD; NADH; PA(14:1(9Z)/15:0); PG(14:1(9Z)/15:0); PGP(14:1(9Z)/15:0); Pentadecanoyl-CoA; Phosphate; Pyrophosphate; Water

References:
PMID 21676256, PMID 22409430, PMID 21985965, PMID 10731132, PMID 12537568, PMID 12537572